One subsystem of Path2Models BMID000000140627, a genome-scale metabolic model of Buchnera aphidicola str. Ua (Uroleucon ambrosiae): 13 reactions and 17 genes.
The model assigns no subsystems; reactions are grouped by the KEGG pathway of their KEGG reaction, so a group may be only a fragment of its pathway. Arrows are two-way because the pipeline did not curate directions.

1. undecaprenyl-diphosphate phosphohydrolase, EC 3.6.1.27
   H2O + Undecaprenyl diphosphate <-> H(+) + ditrans,octacis-undecaprenyl phosphate + phosphate  (intracellular)
   Genes: BUAMB_058

2. UDPMurAc(oyl-L-Ala-D-gamma-Glu-L-Lys-D-Ala-D-Ala):undecaprenyl-phosphate phospho-N-acetylmuramoyl-pentapeptide-transferase, EC 2.7.8.13
   undecaprenyldiphosphonato-N-acetylmuramoyl-L-alanyl-D-gamma-glutamyl-L-lysyl-D-alanyl-D-alanine + UMP(2-) <-> UDP-N-acetyl-alpha-D-muramoyl-L-alanyl-gamma-D-glutamyl-L-lysyl-D-alanyl-D-alanine + ditrans,octacis-undecaprenyl phosphate  (intracellular)
   Genes: BUAMB_202

3. UDP-N-acetylmuramoyl-L-alanyl-gamma-D-glutamyl-meso-2,6-diaminopimeloyl-D-alanyl-D-alanine:undecaprenyl-phosphate phospho-N-acetylmuramoyl-pentapeptide-transferase, EC 2.7.8.13
   UDP-N-acetylmuramoyl-L-alanyl-D-glutamyl-6-carboxy-L-lysyl-D-alanyl-D-alanine + ditrans,octacis-undecaprenyl phosphate <-> N-acetylmuramoyl-L-alanyl-D-glutamyl-meso-2,6-diaminopimelyl-D-alanyl-D-alanine-diphosphoundecaprenol + UMP(2-)  (intracellular)
   Genes: BUAMB_202 or MetaCyc_BU219_MONOMER

4. UDP-N-acetyl-D-glucosamine:undecaprenyl-diphospho-N-acetylmuramoyl-L-alanyl-gamma-D-glutamyl-meso-2,6-diaminopimeloyl-D-alanyl-D-alanine 4-beta-N-acetylglucosaminlytransferase, EC 2.4.1.227
   H(+) + N-acetylmuramoyl-L-alanyl-D-glutamyl-meso-2,6-diaminopimelyl-D-alanyl-D-alanine-diphosphoundecaprenyl-N-acetylglucosamine + UDP <-> N-acetylmuramoyl-L-alanyl-D-glutamyl-meso-2,6-diaminopimelyl-D-alanyl-D-alanine-diphosphoundecaprenol + UDP-N-acetyl-alpha-D-glucosamine(2-)  (intracellular)
   Genes: BUAMB_199 or MetaCyc_BU216_MONOMER

5. Phosphoenolpyruvate:UDP-N-acetyl-D-glucosamine 1-carboxyvinyl-transferase, EC 2.5.1.7
   UDP-N-acetyl-alpha-D-glucosamine(2-) + phosphoenolpyruvate <-> UDP-N-acetyl-3-O-(1-carboxylatovinyl)-alpha-D-glucosamine + phosphate  (intracellular)
   Genes: BUAMB_362 or MetaCyc_BU386_MONOMER

6. UDP-N-acetylmuramate:NADP+ oxidoreductase, EC 1.1.1.158
   H(+) + NADH(2-) + UDP-N-acetyl-3-O-(1-carboxylatovinyl)-alpha-D-glucosamine <-> UDP-N-acetyl-alpha-D-muramate + NAD(+)  (intracellular)
   Genes: BUAMB_044

7. UDP-N-acetylmuramate:L-alanine ligase (ADP-forming), EC 6.3.2.8
   H(+) + UDP-N-acetylmuramoyl-L-alaninate(3-) + ADP + phosphate <-> ATP + L-alanine zwitterion + UDP-N-acetyl-alpha-D-muramate  (intracellular)
   Genes: BUAMB_198 or MetaCyc_BU215_MONOMER

8. UDP-N-acetylmuramate:NADP+ oxidoreductase, EC 1.1.1.158
   H(+) + UDP-N-acetyl-3-O-(1-carboxylatovinyl)-alpha-D-glucosamine + NADPH <-> NADP(+) + UDP-N-acetyl-alpha-D-muramate  (intracellular)
   Genes: BUAMB_044 or MetaCyc_BU045_MONOMER

9. UDP-N-acetyl-D-glucosamine:N-acetyl-alpha-D-muramyl(oyl-L-Ala-gamma-D-Glu-L-Lys-D-Ala-D-Ala)-diphosphoundecaprenol 4-beta-N-acetylglucosaminlytransferase, EC 2.4.1.227
   H(+) + undecaprenyldiphosphonato-N-acetyl-(N-acetylglucosaminyl)muramoyl-L-alanyl-gamma-D-glutamyl-L-lysyl-D-alanyl-D-alanine + UDP <-> undecaprenyldiphosphonato-N-acetylmuramoyl-L-alanyl-D-gamma-glutamyl-L-lysyl-D-alanyl-D-alanine + UDP-N-acetyl-alpha-D-glucosamine(2-)  (intracellular)
   Genes: BUAMB_199

10. UDP-N-acetylmuramoyl-L-alanyl-D-glutamyl-meso-2,6-diaminoheptanedioate:D-alanyl-D-alanine ligase(ADP-forming), EC 6.3.2.10, 6.3.2.15
   H(+) + UDP-N-acetylmuramoyl-L-alanyl-D-glutamyl-6-carboxy-L-lysyl-D-alanyl-D-alanine + ADP + phosphate <-> UDP-N-acetylmuramoyl-L-alanyl-D-gamma-glutamyl-meso-2,6-diaminoheptanedioate(4-) + ATP + D-alanyl-D-alanine  (intracellular)
   Genes: MetaCyc_BU220_MONOMER

11. D-alanine:D-alanine ligase (ADP-forming), EC 6.3.2.4
   H(+) + D-alanyl-D-alanine + ADP + phosphate <-> 2 D-alanine zwitterion + ATP  (intracellular)
   Genes: BUAMB_197

12. UDP-N-acetylmuramoyl-L-alanyl-D-glutamate:(L)-meso-2,6-diaminoheptanedioate gamma-ligase (ADP-forming), EC 6.3.2.13
   H(+) + UDP-N-acetylmuramoyl-L-alanyl-D-gamma-glutamyl-meso-2,6-diaminoheptanedioate(4-) + ADP + phosphate <-> ATP + meso-2,6-diaminopimelic acid dizwitterion + UDP-N-acetylmuramoyl-L-alanyl-D-glutamate(4-)  (intracellular)
   Genes: BUAMB_204 or MetaCyc_BU221_MONOMER

13. UDP-N-acetylmuramoyl-L-alanine:D-glutamate ligase(ADP-forming), EC 6.3.2.9
   H(+) + ADP + phosphate + UDP-N-acetylmuramoyl-L-alanyl-D-glutamate(4-) <-> UDP-N-acetylmuramoyl-L-alaninate(3-) + ATP + D-glutamate  (intracellular)
   Genes: BUAMB_201 or MetaCyc_BU218_MONOMER

Genes: BUAMB_204, MetaCyc_BU221_MONOMER, BUAMB_198, MetaCyc_BU215_MONOMER, BUAMB_201, MetaCyc_BU218_MONOMER, BUAMB_362, MetaCyc_BU386_MONOMER, BUAMB_044, MetaCyc_BU045_MONOMER, BUAMB_058, BUAMB_199, BUAMB_202, BUAMB_197, MetaCyc_BU219_MONOMER, MetaCyc_BU216_MONOMER, MetaCyc_BU220_MONOMER

Subsystem: Peptidoglycan biosynthesis